Heme synthesis in Actinobacillus pleuropneumoniae S8
Subsystem of AGORA2 Actinobacillus pleuropneumoniae S8, a genome-scale metabolic model of Actinobacillus pleuropneumoniae S8, version 2.01. It holds 7 reactions and 6 genes.

1. Ferrochelatase, Cytosol
   Fe2+ + Protoporphyrin → 2 H+ + Protoheme  (cytosol)
   Genes: B838_RS0101570

2. glutamate-1-semialdehyde aminotransferase, EC 5.4.3.8
   L-Glutamate 1-semialdehyde ⇌ 5-Amino-4-oxopentanoate  (cytosol)
   Genes: B838_RS0109300

3. Porphobilinogen Synthase, EC 4.2.1.24
   2 5-Amino-4-oxopentanoate → 2 H2O + H+ + Porphobilinogen  (cytosol)
   Genes: B838_RS0101830

4. Hydroxymethylbilane Synthase, EC 2.5.1.61, 4.3.1.8
   H2O + 4 Porphobilinogen → Hydroxymethylbilane + 4 Ammonium  (cytosol)
   Genes: B838_RS0106005

5. Uroporphyrinogen-Iii Synthase, EC 4.2.1.75
   Hydroxymethylbilane → H2O + Uroporphyrinogen III  (cytosol)
   Genes: B838_RS0106000

6. Uroporphyrinogen Decarboxylase (Uroporphyrinogen Iii), EC 4.1.1.37
   4 H+ + Uroporphyrinogen III → 4 CO2 + Coproporphyrinogen III  (cytosol)
   Genes: B838_RS0104100

7. uroporphyrinogen decarboxylase (uroporphyrinogen I), EC 4.1.1.37
   UroporphyrinogenI + 4 H+ → 4 CO2 + Coproporphyrinogen I  (cytosol)
   Genes: B838_RS0104100